A KEGG organism pathway
Organism: Acinetobacter baumannii BJAB07104 (Prokaryotes > Bacteria > other Gammaproteobacteria > Acinetobacter)
Derived from the reference map by orthology, which does not show that the pathway is active here.

## Reaction sequence 1
Step 1: L-Serine <=> O-Acetyl-L-serine. L-Serine + Acetyl-CoA <=> O-Acetyl-L-serine + CoA (R00586, EC 2.3.1.30). Catalysed by serine O-acetyltransferase: BJAB07104_02257, BJAB07104_02313.
Step 2: O-Acetyl-L-serine + Hydrogen sulfide => L-Cysteine. O-Acetyl-L-serine + Hydrogen sulfide <=> L-Cysteine + Acetate (R00897, EC 2.5.1.47). Catalysed by cysteine synthase: BJAB07104_00211.

## Reaction sequence 2 (genes listed for only part of it)
Step 1: L-Aspartate => 4-Phospho-L-aspartate. ATP + L-Aspartate <=> ADP + 4-Phospho-L-aspartate (R00480, EC 2.7.2.4). Catalysed by aspartate kinase: BJAB07104_01323.
Step 2: 4-Phospho-L-aspartate => L-Aspartate 4-semialdehyde. L-Aspartate 4-semialdehyde + Orthophosphate + NADP+ <=> 4-Phospho-L-aspartate + NADPH + H+ (R02291, EC 1.2.1.11). Catalysed by aspartate-semialdehyde dehydrogenase: BJAB07104_00483.
Step 3: L-Aspartate 4-semialdehyde <=> L-Homoserine. L-Homoserine + NAD+ <=> L-Aspartate 4-semialdehyde + NADH + H+ (R01773, EC 1.1.1.3). Catalysed by homoserine dehydrogenase: BJAB07104_00305, BJAB07104_02005. Alternatively: L-Homoserine + NADP+ <=> L-Aspartate 4-semialdehyde + NADPH + H+ (R01775, EC 1.1.1.3). Catalysed by homoserine dehydrogenase: BJAB07104_00305, BJAB07104_02005.
Step 4: L-Homoserine <=> O-Succinyl-L-homoserine. Succinyl-CoA + L-Homoserine <=> CoA + O-Succinyl-L-homoserine (R01777, EC 2.3.1.46). Catalysed by homoserine O-acetyltransferase/O-succinyltransferase: BJAB07104_00528.
Step 5: O-Succinyl-L-homoserine => L-Cystathionine. Reaction R03260. No gene is listed for this step.
Step 6: From the product of step 3: L-Homoserine => O-Phospho-L-homoserine. Reaction R01771. No gene is listed for this step.
Step 7: O-Phospho-L-homoserine => L-Cystathionine. Reaction R13363. No gene is listed for this step.
Step 8: L-Cystathionine => L-Homocysteine. L-Cystathionine + H2O <=> L-Homocysteine + Ammonia + Pyruvate (R01286, EC 4.4.1.13). Catalysed by cysteine-S-conjugate beta-lyase: BJAB07104_03369.
Step 9: L-Homocysteine => L-Methionine. 5-Methyltetrahydrofolate + L-Homocysteine <=> Tetrahydrofolate + L-Methionine (R00946, EC 2.1.1.13). Catalysed by 5-methyltetrahydrofolate--homocysteine methyltransferase: BJAB07104_01068. Alternatively: 5-Methyltetrahydropteroyltri-L-glutamate + L-Homocysteine <=> Tetrahydropteroyltri-L-glutamate + L-Methionine (R04405, EC 2.1.1.14). Catalysed by 5-methyltetrahydropteroyltriglutamate--homocysteine methyltransferase: BJAB07104_00728.

## Reaction sequence 3 (genes listed for only part of it)
Step 1: L-Methionine => S-Adenosyl-L-methionine. Orthophosphate + Diphosphate + S-Adenosyl-L-methionine <=> ATP + L-Methionine + H2O (R00177, EC 2.5.1.6). Catalysed by S-adenosylmethionine synthetase: BJAB07104_02188.
Step 2: S-Adenosyl-L-methionine => S-Adenosyl-L-homocysteine. S-Adenosyl-L-methionine + DNA cytosine <=> S-Adenosyl-L-homocysteine + 5-Methylcytosine in DNA (R04858, EC 2.1.1.37). Catalysed by DNA (cytosine-5)-methyltransferase 1: BJAB07104_00941, BJAB07104_p0019.
Step 3: S-Adenosyl-L-homocysteine => L-Homocysteine. S-Adenosyl-L-homocysteine + H2O <=> Adenosine + L-Homocysteine (R00192, EC 3.13.2.1). Catalysed by adenosylhomocysteinase: BJAB07104_02693.
Step 4: L-Serine + L-Homocysteine => L-Cystathionine. Reaction R01290. No gene is listed for this step.

## Further reactions
- 5'-Methylthioadenosine => 5-Methylthio-D-ribose. 5'-Methylthioadenosine + H2O <=> Adenine + 5-Methylthio-D-ribose (R01401, EC 3.2.2.9). Catalysed by adenosylhomocysteine nucleosidase: BJAB07104_00060, BJAB07104_00790.
- 5'-Methylthioadenosine => S-Methyl-5-thio-D-ribose 1-phosphate. 5'-Methylthioadenosine + Orthophosphate <=> Adenine + S-Methyl-5-thio-D-ribose 1-phosphate (R01402, EC 2.4.2.28). Catalysed by purine-nucleoside/S-methyl-5'-thioadenosine phosphorylase / adenosine deaminase: BJAB07104_00846.
- 4-Methylthio-2-oxobutanoic acid => L-Methionine. 4-Methylthio-2-oxobutanoic acid + L-Glutamate <=> L-Methionine + 2-Oxoglutarate (R07396, EC 2.6.1.57). Catalysed by aromatic-amino-acid transaminase: BJAB07104_00112.
- S-Adenosyl-L-homocysteine => S-Ribosyl-L-homocysteine. S-Adenosyl-L-homocysteine + H2O <=> S-Ribosyl-L-homocysteine + Adenine (R00194, EC 3.2.2.9). Catalysed by adenosylhomocysteine nucleosidase: BJAB07104_00060, BJAB07104_00790.
- Methanethiol => L-Methionine. O-Acetyl-L-homoserine + Methanethiol <=> L-Methionine + Acetate (R00651, EC 2.5.1.49). Catalysed by O-acetylhomoserine (thiol)-lyase: BJAB07104_03515.
- S-Adenosyl-L-methionine => N-Acyl-L-homoserine lactone + 5'-Methylthioadenosine. Acyl-[acyl-carrier protein] + S-Adenosyl-L-methionine <=> Acyl-carrier protein + 5'-Methylthioadenosine + N-Acyl-L-homoserine lactone (R08940, EC 2.3.1.184). Catalysed by acyl homoserine lactone synthase: BJAB07104_00145.
- L-Homoserine => O-Acetyl-L-homoserine. Acetyl-CoA + L-Homoserine <=> CoA + O-Acetyl-L-homoserine (R01776, EC 2.3.1.31). Catalysed by homoserine O-acetyltransferase/O-succinyltransferase: BJAB07104_00528.
- O-Acetyl-L-homoserine => L-Homocysteine. O-Acetyl-L-homoserine + Hydrogen sulfide <=> L-Homocysteine + Acetate (R01287, EC 2.5.1.49). Catalysed by O-acetylhomoserine (thiol)-lyase: BJAB07104_03515.
- O-Acetyl-L-homoserine => L-Homocysteine. O-Acetyl-L-homoserine + Thiosulfate + Thioredoxin + H+ <=> L-Homocysteine + Sulfite + Thioredoxin disulfide + Acetate (R02026). Catalysed by O-acetylhomoserine (thiol)-lyase: BJAB07104_03515.
- 2-Oxobutanoate <=> (S)-2-Aminobutanoate. (S)-2-Aminobutanoate + 2-Oxoglutarate <=> 2-Oxobutanoate + L-Glutamate (R10991, EC 2.6.1.42). Catalysed by branched-chain amino acid aminotransferase: BJAB07104_03244.
- (S)-2-Aminobutanoate => gamma-L-Glutamyl-L-2-aminobutyrate. ATP + L-Glutamate + (S)-2-Aminobutanoate <=> ADP + Orthophosphate + gamma-L-Glutamyl-L-2-aminobutyrate (R10993, EC 6.3.2.2). Catalysed by glutamate---cysteine ligase: BJAB07104_03664.
- O-Succinyl-L-homoserine => L-Homocysteine. O-Succinyl-L-homoserine + Hydrogen sulfide <=> L-Homocysteine + Succinate (R01288, EC 2.5.1.-). Catalysed by O-succinylhomoserine sulfhydrylase: BJAB07104_02035.
- L-Cysteine <=> Pyruvate. L-Cysteine + H2O <=> Hydrogen sulfide + Pyruvate + Ammonia (R00782, EC 4.4.1.13). Catalysed by cysteine-S-conjugate beta-lyase: BJAB07104_03369.
- 3-Sulfino-L-alanine <=> L-Alanine + Sulfur dioxide (R00863, EC 4.1.1.12). Catalysed by aspartate 4-decarboxylase: BJAB07104_02567.
- 3-Sulfino-L-alanine => 3-Sulfinylpyruvate. 3-Sulfino-L-alanine + 2-Oxoglutarate <=> 3-Sulfinylpyruvate + L-Glutamate (R02619, EC 2.6.1.1). Catalysed by aspartate aminotransferase: BJAB07104_02875.
- Mercaptopyruvate => Pyruvate. Mercaptopyruvate + Thioredoxin <=> Hydrogen sulfide + Pyruvate + Thioredoxin disulfide (R03105, EC 2.8.1.2). Catalysed by thiosulfate/3-mercaptopyruvate sulfurtransferase: BJAB07104_03679.
- L-Cysteine <=> Mercaptopyruvate. L-Cysteine + 2-Oxoglutarate <=> Mercaptopyruvate + Glutamate (R00896, EC 2.6.1.1). Catalysed by aspartate aminotransferase: BJAB07104_02875.
- L-Cysteate <=> 3-Sulfopyruvate. L-Cysteate + 2-Oxoglutarate <=> 3-Sulfopyruvate + L-Glutamate (R02433, EC 2.6.1.1). Catalysed by aspartate aminotransferase: BJAB07104_02875.
- L-Cysteine <=> D-Cysteine (R00903, EC 5.1.1.10). Catalysed by amino-acid racemase: BJAB07104_02561.
- L-Cystine => Thiocysteine. L-Cystine + H2O <=> Pyruvate + Ammonia + Thiocysteine (R02408, EC 4.4.1.13). Catalysed by cysteine-S-conjugate beta-lyase: BJAB07104_03369.
- L-Serine => Dehydroalanine. L-Serine <=> Dehydroalanine + H2O (R00590, EC 4.3.1.17). Catalysed by L-serine dehydratase: BJAB07104_01498.
- O-Phospho-L-serine <=> 3-Phosphonooxypyruvate. O-Phospho-L-serine + 2-Oxoglutarate <=> 3-Phosphonooxypyruvate + L-Glutamate (R04173, EC 2.6.1.52). Catalysed by phosphoserine aminotransferase: BJAB07104_02950.
- 3-Phosphonooxypyruvate <=> 3-Phospho-D-glycerate. 3-Phospho-D-glycerate + NAD+ <=> 3-Phosphonooxypyruvate + NADH + H+ (R01513, EC 1.1.1.95). Catalysed by D-3-phosphoglycerate dehydrogenase / 2-oxoglutarate reductase: BJAB07104_01844, BJAB07104_03441.
- O-Phospho-L-serine => L-Cysteine. O-Phospho-L-serine + Hydrogen sulfide <=> L-Cysteine + Orthophosphate (R07274, EC 2.5.1.47). Catalysed by cysteine synthase: BJAB07104_00211.
- O-Acetyl-L-serine => S-Sulfo-L-cysteine. O-Acetyl-L-serine + Thiosulfate <=> S-Sulfo-L-cysteine + Acetate (R03132, EC 2.5.1.144). Catalysed by S-sulfo-L-cysteine synthase (O-acetyl-L-serine-dependent): BJAB07104_00626.
- (2R)-3-Sulfolactate <=> 3-Sulfopyruvate. (2R)-3-Sulfolactate + NAD+ <=> 3-Sulfopyruvate + NADH + H+ (R07136, EC 1.1.1.37). Catalysed by malate dehydrogenase: BJAB07104_03310.

Name of this pathway: Cysteine and methionine metabolism - Acinetobacter baumannii BJAB07104
KEGG pathway abj00270
Class: Metabolism > Amino acid metabolism

Cysteine and methionine are sulfur-containing amino acids. Cysteine is synthesized from serine through different pathways in different organism groups. In bacteria and plants, cysteine is converted from serine (via acetylserine) by transfer of hydrogen sulfide. In animals, methionine-derived homocysteine is used as sulfur source and its condensation product with serine (cystathionine) is converted to cysteine. Cysteine is metabolized to pyruvate in multiple routes. Methionine is an essential amino acid, which animals cannot synthesize. In bacteria and plants, methionine is synthesized from aspartate. S-Adenosylmethionine (SAM), synthesized from methionine and ATP, is a methyl group donor in many important transfer reactions including DNA methylation for regulation of gene expression. SAM may also be used to regenerate methionine in the methionine salvage pathway.

## Modules complete in this genome
- Cysteine biosynthesis, serine => cysteine (M00021)
